One subsystem of IAI1 (PaulineGHG/aucomana), a genome-scale metabolic model of an organism or community that the file does not name: 4 reactions and 3 genes.

- (R)-4'-phosphopantothenate + L-cysteine + CTP → H+ + (R)-4'-phosphopantothenoyl-L-cysteine + diphosphate + CMP in the cytosol. fused 4'-phosphopantothenoylcysteine decarboxylase; phosphopantothenoylcysteine synthetase, FMN-binding, encoded by ECIAI1_3810.
- H+ + (R)-4'-phosphopantothenoyl-L-cysteine → 4'-phosphopantetheine + CO2 in the cytosol. fused 4'-phosphopantothenoylcysteine decarboxylase; phosphopantothenoylcysteine synthetase, FMN-binding, encoded by ECIAI1_3810.
- H+ + 4'-phosphopantetheine + ATP → 3'-dephospho-CoA + diphosphate in the cytosol. pantetheine-phosphate adenylyltransferase, encoded by ECIAI1_3804.
- 3'-dephospho-CoA + ATP → H+ + CoA + ADP in the cytosol. dephospho-CoA kinase, encoded by ECIAI1_0101.

Genes: ECIAI1_0101, ECIAI1_3810, ECIAI1_3804

Subsystem: coenzyme A biosynthesis I (prokaryotic)